Cecum.out.p_ctg.gfa.seq.fa.len.linear.fa.bin.762 (ParkinsonLab/ChickenGIT_modeling): UDP-alpha-D-galactose biosynthesis
Organism: an organism or community that the file does not name
3 reactions and 1 gene.

reaction | equation | compartment | EC | gene rule | PMID
rxn00214_c0: UDPglucose 4-epimerase | UDP-glucose ⇌ UDP-galactose | cytosol | 5.1.3.2 | sequence_2_691409_692401 | -
rxn00295_c0: UDP-N-acetyl-D-glucosamine 4-epimerase | UDP-N-acetylglucosamine ⇌ UDP-N-acetyl-D-galactosamine | cytosol | 5.1.3.7 | sequence_2_691409_692401 | -
rxn02138_c0: dTDPglucose 4-epimerase | dTDPglucose ⇌ dTDP-galactose | cytosol | 5.1.3.2 | sequence_2_691409_692401 | -